Path2Models BMID000000141861: Xylene degradation
Organism: Mycoplasma mobile (strain ATCC 43663 / 163K / NCTC 11711)
1 reaction.
The model assigns no subsystems; reactions are grouped by the KEGG pathway of their KEGG reaction, so a group may be only a fragment of its pathway. Arrows are two-way because the pipeline did not curate directions.

- H(+) + NADH(2-) + acetyl-CoA(4-) <-> CoA + acetaldehyde + NAD(+) in the intracellular. acetaldehyde:NAD+ oxidoreductase (CoA-acetylating) (EC 1.2.1.10), no gene assigned.